Pathway: Cyanoamino acid metabolism - Pseudomonas ogarae F113
KEGG pathway pfe00460
Organism: Pseudomonas ogarae F113 (Prokaryotes > Bacteria > other Gammaproteobacteria > Pseudomonas)
Derived from the reference map by orthology, which does not show that the pathway is active here.
Class: Metabolism > Metabolism of other amino acids

## Reactions
* Formamide => Ammonia. Formamide + H2O <=> Formate + Ammonia (R00524, EC 3.5.1.49). Catalysed by formamidase: PSF113_2051.
* alpha-Aminopropiononitrile => Alanine. alpha-Aminopropiononitrile + 2 H2O <=> Alanine + Ammonia (R03542, EC 3.5.5.1). Catalysed by nitrilase: PSF113_2665.
* gamma-Amino-gamma-cyanobutanoate => Glutamate. gamma-Amino-gamma-cyanobutanoate + 2 H2O <=> Glutamate + Ammonia (R01887, EC 3.5.5.1). Catalysed by nitrilase: PSF113_2665.
* L-Asparagine => L-Aspartate. L-Asparagine + H2O <=> L-Aspartate + Ammonia (R00485, EC 3.5.1.1). Catalysed by L-asparaginase: PSF113_0102.
* 3-Cyano-L-alanine => gamma-Glutamyl-beta-cyanoalanine. 3-Cyano-L-alanine + L-Glutamate <=> gamma-Glutamyl-beta-cyanoalanine + H2O (R03970, EC 2.3.2.2). Catalysed by gamma-glutamyltranspeptidase / glutathione hydrolase: PSF113_2194, PSF113_2500, PSF113_4947.
* 3-Aminopropiononitrile => gamma-Glutamyl-beta-aminopropiononitrile. 3-Aminopropiononitrile + L-Glutamate <=> gamma-Glutamyl-beta-aminopropiononitrile + H2O (R03971, EC 2.3.2.2). Catalysed by gamma-glutamyltranspeptidase / glutathione hydrolase: PSF113_2194, PSF113_2500, PSF113_4947.
* Dhurrin => (S)-4-Hydroxymandelonitrile. Dhurrin + H2O <=> (S)-4-Hydroxymandelonitrile + beta-D-Glucose (R10035, EC 3.2.1.21). Catalysed by beta-glucosidase: PSF113_1364, PSF113_4687.
* Glycine <=> L-Serine. 5,10-Methylenetetrahydrofolate + Glycine + H2O <=> Tetrahydrofolate + L-Serine (R00945, EC 2.1.2.1). Catalysed by glycine hydroxymethyltransferase: PSF113_4857, glyA3 (PSF113_5065), glyA1 (PSF113_5435).
* Glycine => Hydrogen cyanide. Glycine + 2 Acceptor <=> Hydrogen cyanide + CO2 + 2 Reduced acceptor (R05704, EC 1.4.99.5). Catalysed by hydrogen cyanide synthase HcnA: hcnA (PSF113_2367); hydrogen cyanide synthase HcnB: hcnB (PSF113_2368); hydrogen cyanide synthase HcnC: hcnC (PSF113_2369).
* Prunasin => Mandelonitrile. Prunasin + H2O <=> Mandelonitrile + D-Glucose (R02558, EC 3.2.1.21). Catalysed by beta-glucosidase: PSF113_1364, PSF113_4687.
* Amygdalin => Prunasin. Prunasin + D-Glucose <=> Amygdalin + H2O (R02985, EC 3.2.1.21). Catalysed by beta-glucosidase: PSF113_1364, PSF113_4687.
* Lotaustralin => (2R)-2-Hydroxy-2-methylbutanenitrile. Lotaustralin + H2O <=> (2R)-2-Hydroxy-2-methylbutanenitrile + beta-D-Glucose (R10039, EC 3.2.1.21). Catalysed by beta-glucosidase: PSF113_1364, PSF113_4687.
* Linamarin => Acetone cyanohydrin. Linamarin + H2O <=> Acetone cyanohydrin + beta-D-Glucose (R10040, EC 3.2.1.21). Catalysed by beta-glucosidase: PSF113_1364, PSF113_4687.
